Glyoxylate and dicarboxylate metabolism - Klebsiella sp. LTGPAF-6F
KEGG pathway kll00630
Organism: Klebsiella sp. LTGPAF-6F (Prokaryotes > Bacteria > Enterobacteria > Klebsiella)
Derived from the reference map by orthology, which does not show that the pathway is active here.
Class: Metabolism > Carbohydrate metabolism

Glyoxylate cycle (module M00012, complete in this genome):
(1) Acetyl-CoA + Oxaloacetate <=> Citrate. Citrate + CoA <=> Acetyl-CoA + H2O + Oxaloacetate (R00351, EC 2.3.3.1). Catalysed by citrate synthase: BJF97_08920, BJF97_19470.
(2) Citrate <=> cis-Aconitate. Citrate <=> cis-Aconitate + H2O (R01325, EC 4.2.1.3). Catalysed by aconitate hydratase 2 / 2-methylisocitrate dehydratase: BJF97_05350; aconitate hydratase A / 2-methylisocitrate dehydratase: BJF97_12745.
(3) cis-Aconitate <=> Isocitrate. Isocitrate <=> cis-Aconitate + H2O (R01900, EC 4.2.1.3). Catalysed by aconitate hydratase 2 / 2-methylisocitrate dehydratase: BJF97_05350; aconitate hydratase A / 2-methylisocitrate dehydratase: BJF97_12745.
(4) Isocitrate => Glyoxylate. Isocitrate <=> Succinate + Glyoxylate (R00479, EC 4.1.3.1). Catalysed by isocitrate/methylisocitrate lyase: BJF97_01435.
(5) Acetyl-CoA + Glyoxylate <=> (S)-Malate. (S)-Malate + CoA <=> Acetyl-CoA + H2O + Glyoxylate (R00472, EC 2.3.3.9). Catalysed by malate synthase: BJF97_01430.
(6) (S)-Malate <=> Oxaloacetate. (S)-Malate + NAD+ <=> Oxaloacetate + NADH + H+ (R00342, EC 1.1.1.37). Catalysed by malate dehydrogenase: BJF97_26170.

Further reactions:
- Acetyl-CoA => Acetoacetyl-CoA. 2 Acetyl-CoA <=> CoA + Acetoacetyl-CoA (R00238, EC 2.3.1.9). Catalysed by acetyl-CoA C-acetyltransferase: BJF97_24070, BJF97_24285.
- (R)-Methylmalonyl-CoA <=> Succinyl-CoA (R00833, EC 5.4.99.2). Catalysed by methylmalonyl-CoA mutase: BJF97_24730.
- 2-Phosphoglycolate => Glycolate. 2-Phosphoglycolate + H2O <=> Glycolate + Orthophosphate (R01334, EC 3.1.3.18). Catalysed by phosphoglycolate phosphatase: BJF97_26770.
- Hydrogen peroxide => Oxygen. 2 Hydrogen peroxide <=> Oxygen + 2 H2O (R00009, EC 1.11.1.6). Catalysed by catalase: BJF97_12570, BJF97_20390.
- Glyoxylate + L-Glutamate => 2-Oxoglutarate + Glycine. Glycine + 2-Oxoglutarate <=> Glyoxylate + L-Glutamate (R00372, EC 2.6.1.-). Catalysed by 2-aminoadipate transaminase: BJF97_25055.
- Glyoxylate => Glycine. L-Alanine + Glyoxylate <=> Pyruvate + Glycine (R00369, EC 2.6.1.-). Catalysed by 2-aminoadipate transaminase: BJF97_25055.
- Glycine => L-Serine. 5,10-Methylenetetrahydrofolate + Glycine + H2O <=> Tetrahydrofolate + L-Serine (R00945, EC 2.1.2.1). Catalysed by glycine hydroxymethyltransferase: BJF97_21620.
- Hydroxypyruvate => D-Glycerate. D-Glycerate + NAD+ <=> Hydroxypyruvate + NADH + H+ (R01388, EC 1.1.1.81). Catalysed by glyoxylate/hydroxypyruvate/2-ketogluconate reductase: BJF97_27725; glyoxylate/hydroxypyruvate reductase: BJF97_11390, BJF97_22435.
- Hydroxypyruvate => D-Glycerate. D-Glycerate + NADP+ <=> Hydroxypyruvate + NADPH + H+ (R01392, EC 1.1.1.79, 1.1.1.81). Catalysed by glyoxylate/hydroxypyruvate/2-ketogluconate reductase: BJF97_27725; glyoxylate/hydroxypyruvate reductase: BJF97_11390, BJF97_22435.
- Glycine => Ammonia. Glycine + Tetrahydrofolate + NAD+ <=> 5,10-Methylenetetrahydrofolate + Ammonia + CO2 + NADH + H+ (R01221, EC 1.4.1.27). Catalysed by glycine cleavage system P protein (glycine dehydrogenase): BJF97_24665; dihydrolipoyl dehydrogenase: BJF97_05330, BJF97_14665; glycine cleavage system T protein (aminomethyltransferase): gcvT (BJF97_24675); glycine cleavage system H protein: BJF97_24670.
- L-Glutamate => L-threo-3-Methylaspartate. L-threo-3-Methylaspartate <=> L-Glutamate (R00262, EC 5.4.99.1). Catalysed by methylaspartate mutase sigma subunit: BJF97_09025; methylaspartate mutase epsilon subunit: BJF97_09015.
- L-threo-3-Methylaspartate => Mesaconate. L-threo-3-Methylaspartate <=> Mesaconate + Ammonia (R03696, EC 4.3.1.2). Catalysed by methylaspartate ammonia-lyase: BJF97_09010.
- Formate <=> CO2. Formate + NAD+ <=> H+ + CO2 + NADH (R00519, EC 1.17.1.9). Catalysed by formate dehydrogenase major subunit: BJF97_00175, BJF97_00180; formate dehydrogenase iron-sulfur subunit: BJF97_00170; formate dehydrogenase subunit gamma: BJF97_00165.
- Glycolaldehyde <=> Glycolate. Glycolaldehyde + NAD+ + H2O <=> Glycolate + NADH + H+ (R01333, EC 1.2.1.21). Catalysed by lactaldehyde dehydrogenase / glycolaldehyde dehydrogenase: BJF97_13750.
- Glycolate <=> Glyoxylate. Glycolate + NADP+ <=> Glyoxylate + NADPH + H+ (R00465, EC 1.1.1.79). Catalysed by glyoxylate/hydroxypyruvate/2-ketogluconate reductase: BJF97_27725; glyoxylate/hydroxypyruvate reductase: BJF97_11390, BJF97_22435.
- L-Glutamate => L-Glutamine. ATP + L-Glutamate + Ammonia <=> ADP + Orthophosphate + L-Glutamine (R00253, EC 6.3.1.2). Catalysed by glutamine synthetase: BJF97_00125.
- D-Glycerate <=> 2-Hydroxy-3-oxopropanoate. D-Glycerate + NAD+ <=> 2-Hydroxy-3-oxopropanoate + NADH + H+ (R01745, EC 1.1.1.60). Catalysed by 2-hydroxy-3-oxopropionate reductase: BJF97_25640.
- D-Glycerate <=> 2-Hydroxy-3-oxopropanoate. D-Glycerate + NADP+ <=> 2-Hydroxy-3-oxopropanoate + NADPH + H+ (R01747, EC 1.1.1.60). Catalysed by 2-hydroxy-3-oxopropionate reductase: BJF97_25640.
- D-Glycerate => 2-Phospho-D-glycerate. D-Glycerate + ATP <=> 2-Phospho-D-glycerate + ADP (R08572, EC 2.7.1.165). Catalysed by glycerate 2-kinase: BJF97_23430, BJF97_24305, BJF97_25635.
- Acetate => Acetyl-CoA. ATP + Acetate + CoA <=> AMP + Diphosphate + Acetyl-CoA (R00235, EC 6.2.1.1). Catalysed by acetyl-CoA synthetase: BJF97_01850.
- (R,R)-Tartaric acid <=> Oxaloacetate. (R,R)-Tartaric acid <=> Oxaloacetate + H2O (R00339, EC 4.2.1.32). Catalysed by L(+)-tartrate dehydratase alpha subunit: BJF97_26150; L(+)-tartrate dehydratase beta subunit: BJF97_26145.
- 4-Hydroxy-2-oxoglutarate <=> Pyruvate + Glyoxylate (R00470, EC 4.1.3.42). Catalysed by 2-dehydro-3-deoxyphosphogluconate aldolase / (4S)-4-hydroxy-2-oxoglutarate aldolase: BJF97_18030.
- N-Formylderivatives => Formate. N-Formyl-L-glutamate + H2O <=> Formate + L-Glutamate (R00525, EC 3.5.1.68). Catalysed by N-formylglutamate deformylase: BJF97_06315, BJF97_29195.
- N-Formylderivatives => Formate. 10-Formyltetrahydrofolate + H2O <=> Formate + Tetrahydrofolate (R00944, EC 3.5.1.10). Catalysed by formyltetrahydrofolate deformylase: BJF97_17225.
- Ethylene glycol <=> Glycolaldehyde. Ethylene glycol + NAD+ <=> Glycolaldehyde + NADH + H+ (R01781, EC 1.1.1.77). Catalysed by lactaldehyde reductase: BJF97_23060.
- meso-Tartaric acid <=> 2-Hydroxy-3-oxosuccinate. meso-Tartaric acid + NAD+ <=> 2-Hydroxy-3-oxosuccinate + NADH + H+ (R02545, EC 1.1.1.93). Catalysed by tartrate dehydrogenase/decarboxylase / D-malate dehydrogenase: BJF97_11180.
- (R,R)-Tartaric acid <=> 2-Hydroxy-3-oxosuccinate. (R,R)-Tartaric acid + NAD+ <=> 2-Hydroxy-3-oxosuccinate + NADH + H+ (R06180, EC 1.1.1.93). Catalysed by tartrate dehydrogenase/decarboxylase / D-malate dehydrogenase: BJF97_11180.

Modules complete in this genome:
- Glyoxylate cycle (M00012)
- Glycine cleavage system (M00621)
